L-methionine biosynthesis II (plants) in an organism or community that the file does not name
Subsystem of output_orthofinder_from_ec042 (PaulineGHG/aucomana), a genome-scale metabolic model of an organism or community that the file does not name. It holds 4 reactions and 6 genes.

1. homoserine kinase
   L-homoserine + ATP => H+ + O-phospho-L-homoserine + ADP  (cytosol)
   Genes: EcHS_A0004

2. cystathionine gamma-synthase
   L-cysteine + O-phospho-L-homoserine => L-cystathionine + phosphate  (cytosol)
   Genes: EcHS_A4172

3. cystathionine beta-lyase
   L-cystathionine => 2-aminoprop-2-enoate + L-homocysteine  (cytosol)
   Genes: (EcHS_A3186) or (EcHS_A1697)

4. 5-methyltetrahydropteroyltriglutamate- homocysteine methyltransferase
   5-methyltetrahydropteroyl tri-L-glutamate + L-homocysteine => tetrahydropteroyl tri-L-glutamate + L-methionine  (cytosol)
   Genes: (EcHS_A4255) or (EcHS_A4053)